Oscillatoria-nigro-viridis (paromita98/RECONSTRUCTION-OF-GENOME-SCALE-METABOLIC-MODEL): glucose and glucose-1-phosphate degradation
Organism: an organism or community that the file does not name
13 reactions and 1 gene.

1. ATP:D-glucose 6-phosphotransferase, EC 2.7.1.1, 2.7.1.2
   D-Glucose + ATP => H+ + ADP + D-glucose-6-phosphate  (cytosol)
   KEGG R00299; MetaNetX MNXR100612

2. alpha-D-Glucose 1-phosphate 1,6-phosphomutase, EC 5.4.2.2, 2.7.5.1
   Glucose-1-phosphate <=> D-glucose-6-phosphate  (cytosol)
   KEGG R08639; MetaNetX MNXR102548

3. D-Ribose 1,5-phosphomutase, EC 5.4.2.2, 2.7.5.1
   Ribose 1-phosphate <=> ribose-5-phosphate  (cytosol)
   MetaNetX MNXR106810

4. D-Glucono-1,5-lactone lactonohydrolase, EC 3.1.1.17, 3.1.1.18
   H2O + Gluconolactone => H+ + GLCN  (cytosol)
   Genes: NC_019729_1_1735844_1735017
   KEGG R01519; MetaNetX MNXR107037

5. ATP:beta-D-glucose 6-phosphotransferase, EC 2.7.1.1, 2.7.1.2
   ATP + beta-D-Glucose => H+ + ADP + beta-D-Glucose 6-phosphate  (cytosol)
   KEGG R01600; MetaNetX MNXR107081

6. alpha-D-glucose 1,6-phosphomutase, EC 5.4.2.2, 2.7.5.1
   Glucose-1-phosphate <=> beta-D-Glucose 6-phosphate  (cytosol)

7. L-Arabinono-1,5-lactone lactonohydrolase, EC 3.1.1.17, 3.1.1.18
   H2O + L-Arabinono-1,5-lactone => H+ + L-Arabinonate  (cytosol)
   Genes: NC_019729_1_1735844_1735017

8. L-Gulono-1,4-lactone lactonohydrolase, EC 3.1.1.17, 3.1.1.18
   H2O + L-Gulonolactone <=> H+ + Gulonate  (cytosol)
   Genes: NC_019729_1_1735844_1735017
   KEGG R02933; MetaNetX MNXR100250

9. alpha-D-Hexose 1-phosphate 1,6-phosphomutase, EC 5.4.2.2, 2.7.5.1
   alpha-D-Hexose 1-phosphate <=> alpha-D-Hexose 6-phosphate  (cytosol)
   KEGG R03319; MetaNetX MNXR108091

10. epsilon-Caprolactone lactonohydrolase, EC 3.1.1.17, 3.1.1.18
   H2O + 2-Oxepanone => H+ + 6-Hydroxyhexanoate  (cytosol)
   Genes: NC_019729_1_1735844_1735017
   KEGG R03751; MetaNetX MNXR108397

11. L-Dehydroascorbate lactonohydrolase, EC 3.1.1.17, 3.1.1.18
   H2O + Dehydroascorbate => 2,3-Dioxo-L-gulonate  (cytosol)
   Genes: NC_019729_1_1735844_1735017
   KEGG R04785; MetaNetX MNXR97151

12. D-Ribose 1,5-phosphomutase, EC 5.4.2.2, 2.7.5.1
   Ribose 1-phosphate <=> alpha-D-Ribose 5-phosphate  (cytosol)

13. ATP:alpha-D-glucose 6-phosphotransferase, EC 2.7.1.1, 2.7.1.2
   ATP + ALPHA-D-GLUCOSE => H+ + ADP + 6-O-phosphonato-alpha-D-glucopyranose  (cytosol)